One subsystem of TBE6-bin-03 (celawson87/reverseEcology), a genome-scale metabolic model of an organism or community that the file does not name: 4 reactions and 5 genes.
The model file names no subsystems; reactions are grouped by the subsystem or pathway that their identifiers have in BiGG, VMH, KEGG or MetaCyc, so a group may be only a fragment of its pathway.

- Acetyl-CoA + D-Glucosamine1-phosphate => CoA + H+ + N-Acetyl-D-glucosamine1-phosphate in the cytosol. Acetyl-CoA:D-glucosamine-1-phosphate N-acetyltransferase (EC 2.3.1.157), encoded by TBE6-bin-03_CDS_2015 and TBE6-bin-03_CDS_2015.
- UTP + N-Acetyl-D-glucosamine1-phosphate <=> PPi + UDP-N-acetylglucosamine in the cytosol. UTP:N-acetyl-alpha-D-glucosamine-1-phosphate uridylyltransferase (EC 2.7.7.23), encoded by TBE6-bin-03_CDS_2015 and TBE6-bin-03_CDS_2015.
- UDP-N-acetylglucosamine + Phosphoenolpyruvate <=> Phosphate + UDP-N-acetylglucosamine enolpyruvate in the cytosol. Phosphoenolpyruvate UDP N acetyl D glucosamine 1 carboxyvinyl transferase (EC 2.5.1.7), encoded by TBE6-bin-03_CDS_1860 or TBE6-bin-03_CDS_815.
- D-Glucosamine1-phosphate <=> D-Glucosamine phosphate in the cytosol. D-Glucosamine 1-phosphate 1,6-phosphomutase (EC 5.4.2.10), encoded by TBE6-bin-03_CDS_1946 or TBE6-bin-03_CDS_662.

Genes: TBE6-bin-03_CDS_1860, TBE6-bin-03_CDS_815, TBE6-bin-03_CDS_2015, TBE6-bin-03_CDS_1946, TBE6-bin-03_CDS_662

Subsystem: Amino sugar and nucleotide sugar metabolism